One subsystem of EMBL GEMs Lactobacillus parabuchneri FAM21731, a genome-scale metabolic model of Lactobacillus parabuchneri FAM21731: 9 reactions.
The model file names no subsystems; reactions are grouped by the subsystem or pathway that their identifiers have in BiGG, VMH, KEGG or MetaCyc, so a group may be only a fragment of its pathway.

1. FASm220
   3 H+ + (S)-Methylmalonyl-CoA + 2 NADPH + Arachidic acid → CO2 + CoA + H2O + 2 NADP+ + Methyl behenic acid  (cytosol)

2. FASm240
   3 H+ + (S)-Methylmalonyl-CoA + 2 NADPH + Methyl behenic acid → CO2 + CoA + H2O + 2 NADP+ + Dimethyl lignoceric acid  (cytosol)

3. FASm260
   3 H+ + (S)-Methylmalonyl-CoA + 2 NADPH + Dimethyl lignoceric acid → CO2 + CoA + H2O + 2 NADP+ + Tri-methyl hexacosanoate  (cytosol)

4. FASm280
   3 H+ + (S)-Methylmalonyl-CoA + 2 NADPH + Tri-methyl hexacosanoate → CO2 + CoA + H2O + 2 NADP+ + Tetra-methyl octacosanoate  (cytosol)

5. PDIMAS
   2 H+ + 2 Tetra-methyl octacosanoate + Phthiocerol A → 2 H2O + Phthiocerol dimycocerosate A (Mtb)  (cytosol)

6. PREPTHS
   14 H+ + 2 Malonyl-CoA + 2 (S)-Methylmalonyl-CoA + 10 NADPH + Eicosanoyl-ACP (n-C20:0) → 2 CO2 + 4 CoA + 5 H2O + 10 NADP+ + Phthiocerol precursor bound ACP  (cytosol)

7. PREPHACPH
   H2O + Phthiocerol precursor bound ACP → Acyl carrier protein + H+ + Phthiocerol precursor  (cytosol)

8. PHTHDLS
   H+ + Phthiocerol precursor → CO2 + Phthiodolone  (cytosol)

9. PHTHS
   S-Adenosyl-L-methionine + NADPH + Phthiodolone → S-Adenosyl-L-homocysteine + NADP+ + Phthiocerol A  (cytosol)

Subsystem: Membrane Metabolism